Purine catabolism in Cutibacterium acnes HL110PA2
Subsystem of AGORA2 Cutibacterium acnes HL110PA2, a genome-scale metabolic model of Cutibacterium acnes HL110PA2, version 2.01. It holds 13 reactions and 14 genes.

1. 5aizc decarboxylase, EC 4.1.1.21
   5-amino-1-(5-phospho-D-ribosyl)imidazole-4-carboxylate + H+ -> 5-amino-1-(5-phospho-D-ribosyl)imidazole + CO2  (cytosol)
   Genes: (HMPREF9576_RS00820 and HMPREF9576_RS00815) or HMPREF9576_RS00815 or HMPREF9576_RS00820
   MetaNetX MNXR81638

2. 5-Hydroxyisourate amidohydrolase
   5-Hydroxyisourate + H2O <-> 5-Hydroxy-2-oxo-4-ureido-2,5-dihydro-1H-imidazole-5-carboxylate + H+  (cytosol)
   Genes: WP_002517994.1 or HMPREF9576_RS04065

3. Adenosine Deaminase, EC 3.5.4.4
   Adenosine + H2O + H+ -> Inosine + Ammonium  (cytosol)
   Genes: WP_002523602.1 or HMPREF9576_RS01015
   Rhea 24411; KEGG R01560; MetaNetX MNXR95432

4. Purine-Nucleoside Phosphorylase (Inosine), EC 2.4.2.1, 2.4.2.15
   Inosine + phosphate <-> Hypoxanthine + alpha-D-Ribose 1-phosphate  (cytosol)
   Genes: HMPREF9576_RS00725 or WP_002519602.1
   Rhea 27649; KEGG R01863; MetaNetX MNXR103347

5. Purine-Nucleoside Phosphorylase (Deoxyinosine), EC 2.4.2.1, 2.4.2.4
   Deoxyinosine + phosphate <-> 2-Deoxy-D-ribose 1-phosphate + Hypoxanthine  (cytosol)
   Genes: HMPREF9576_RS00725 or WP_002519602.1
   Rhea 27753; KEGG R02748; MetaNetX MNXR103348

6. Purine-Nucleoside Phosphorylase (Deoxyadenosine), EC 2.4.2.1
   2-deoxyadenosine + phosphate <-> 2-Deoxy-D-ribose 1-phosphate + Adenine  (cytosol)
   Genes: HMPREF9576_RS00725 or WP_002519602.1
   Rhea 27745; KEGG R02557; MetaNetX MNXR103344

7. Purine-Nucleoside Phosphorylase (Deoxyguanosine), EC 2.4.2.1, 2.4.2.4
   Deoxyguanosine + phosphate <-> 2-Deoxy-D-ribose 1-phosphate + Guanine  (cytosol)
   Genes: HMPREF9576_RS00725 or WP_002519602.1
   Rhea 27741; KEGG R01969; MetaNetX MNXR103346

8. Guanine Deaminase, EC 3.5.4.3
   Guanine + H2O + H+ -> Ammonium + Xanthine  (cytosol)
   Genes: HMPREF9576_RS01015 or WP_002523602.1
   Rhea 14668; KEGG R01676; MetaNetX MNXR100464

9. Xanthine phosphoribosyltransferase, reversible, EC 2.4.2.22, 2.4.2.8
   Diphosphate + Xanthosine 5-phosphate <-> 5-Phospho-alpha-D-ribose 1-diphosphate + Xanthine  (cytosol)
   Genes: HMPREF9576_RS07625 or HMPREF9576_RS05790
   MetaNetX MNXR70076

10. Purine-Nucleoside Phosphorylase (Guanosine), EC 2.4.2.1, 2.4.2.15
   Guanosine + phosphate <-> Guanine + alpha-D-Ribose 1-phosphate  (cytosol)
   Genes: HMPREF9576_RS00725 or WP_002519602.1
   Rhea 13236; KEGG R02147; MetaNetX MNXR103345

11. Purine nucleoside:orthophosphate ribosyltransferase
   Nebularine + phosphate <-> Purine + alpha-D-Ribose 1-phosphate  (cytosol)
   Genes: WP_002519602.1

12. adenosine hydrolase, EC 3.2.2.8
   Adenosine + H2O -> Adenine + D-ribose  (cytosol)
   Genes: WP_002519490.1 or HMPREF9576_RS08930
   MetaNetX MNXR68287

13. 5-Nucleotidase (IMP), EC 3.1.3.5, 3.1.3.99
   H2O + IMP -> Inosine + phosphate  (cytosol)
   Genes: HMPREF9576_RS09025 or HMPREF9576_RS09030
   Rhea 27721; KEGG R01126; MetaNetX MNXR102030